One subsystem of KBase model GCF_000157895.3, a genome-scale metabolic model of Mycobacterium kansasii ATCC 12478: 11 reactions and 11 genes.
The model file names no subsystems; reactions are grouped by the subsystem or pathway that their identifiers have in BiGG, VMH, KEGG or MetaCyc, so a group may be only a fragment of its pathway.

reaction | equation | compartment | EC | gene rule | PMID
CoA:apo-[acyl-carrier-protein] pantetheinephosphotransferase | CoA + apo-ACP <-> Adenosine 3-5-bisphosphate + ACP | cytosol | 2.7.8.-, 2.7.8.7 | acpS [MKAN_RS05515] | -
ATP:pantothenate 4'-phosphotransferase | ATP + PAN <-> ADP + H+ + 4-phosphopantothenate | cytosol | 2.7.1.33 | MKAN_RS11810 or coaA [MKAN_RS07680] | -
(R)-4'-Phosphopantothenate:L-cysteine ligase | CTP + L-Cysteine + 4-phosphopantothenate -> PPi + CMP + 2 H+ + (R)-4'-Phosphopantothenoyl-L-cysteine | cytosol | 6.3.2.5 | coaBC [MKAN_RS25435] | -
N-[(R)-4'-Phosphopantothenoyl]-L-cysteine carboxy-lyase | H+ + (R)-4'-Phosphopantothenoyl-L-cysteine -> CO2 + Phosphopantetheine | cytosol | 4.1.1.36 | coaBC [MKAN_RS25435] | -
ATP:pantetheine-4'-phosphate adenylyltransferase | ATP + Phosphopantetheine <-> PPi + Dephospho-CoA | cytosol | 2.7.7.3 | coaD [MKAN_RS22665] | -
ATP:dephospho-CoA 3'-phosphotransferase | ATP + Dephospho-CoA -> ADP + CoA + H+ | cytosol | 2.7.1.24 | coaE [MKAN_RS26760] | -
(R)-4'-Phosphopantothenate:L-cysteine ligase | ATP + L-Cysteine + 4-phosphopantothenate -> PPi + AMP + 2 H+ + (R)-4'-Phosphopantothenoyl-L-cysteine | cytosol | 6.3.2.5, 6.3.2.51 | coaBC [MKAN_RS25435] | -
(R)-Pantoate:NADP+ 2-oxidoreductase | NADP + Pantoate <-> NADPH + H+ + 2-Dehydropantoate | cytosol | 1.1.1.169 | ilvC [MKAN_RS22465] or (MKAN_RS17765 and MKAN_RS25160) | -
5,10-Methylenetetrahydrofolate:3-methyl-2-oxobutanoate hydroxymethyltransferase | H2O + 3-Methyl-2-oxobutanoate + 5-10-Methylenetetrahydrofolate <-> Tetrahydrofolate + 2-Dehydropantoate | cytosol | 2.1.2.11 | panB [MKAN_RS03020] | -
2,3-Dihydroxy-3-methylbutanoate:NADP+ oxidoreductase (isomerizing) | NADPH + H+ + ALCTT <-> NADP + 2,3-Dihydroxy-isovalerate | cytosol | 1.1.1.86 | ilvC [MKAN_RS22465] | -
2,3-Dihydroxy-3-methylbutanoate hydro-lyase | 2,3-Dihydroxy-isovalerate -> H2O + 3-Methyl-2-oxobutanoate | cytosol | 4.2.1.9 | ilvD [MKAN_RS15605] | -

Subsystem: Pantothenate and CoA biosynthesis